143387.63 (emmamglass/Bacterial_Pathogens_GENRE_Database): Glycine, serine and threonine metabolism
Organism: Fusobacterium necrophorum subsp. funduliforme
18 reactions and 17 genes.
The model file names no subsystems; reactions are grouped by the subsystem or pathway that their identifiers have in BiGG, VMH, KEGG or MetaCyc, so a group may be only a fragment of its pathway.
Gene identifiers with a prefix, such as btm:MC28_1254, appear to be sequence matches in KEGG and can belong to other species.

- phosphoserine + H2O → Phosphate + L-Serine in the cytosol. L-O-Phosphoserine phosphohydrolase (EC 3.1.3.3), encoded by btm:MC28_1254.
- L-Serine → NH3 + Pyruvate in the cytosol. L-Serine Ammonia-Lyase (EC 4.2.1.13, 4.3.1.17, 4.3.1.19), encoded by fnf:BSQ88_02470 or fnf:BSQ88_07500.
- L-Serine + Tetrahydrofolate ⇌ 5-10-Methylenetetrahydrofolate + H2O + Glycine in the cytosol. 5,10-Methylenetetrahydrofolate:glycine hydroxymethyltransferase (EC 2.1.2.1), encoded by fnf:BSQ88_04915.
- L-Allothreonine ⇌ Glycine + Acetaldehyde in the cytosol. Rxn0-5234.M.Chlamyexp.L-Allo-Threonine (EC 4.1.2.48, 4.1.2.49, 4.1.2.5), encoded by fnf:BSQ88_06270.
- L-Threonine ⇌ Glycine + Acetaldehyde in the cytosol. Threonine Aldolase (EC 4.1.2.5), encoded by fnf:BSQ88_06270.
- L-Serine + CDP-diacylglycerol ⇌ CMP + H+ + ps_BS in the cytosol. Cdp-Diacylglycerol:L-Serine 3-Phosphatidyltransferase (EC 2.7.8.8), encoded by fnf:BSQ88_05880.
- Creatine + H2O → Urea + Sarcosine in the cytosol. Creatine amidinohydrolase (EC 3.5.3.3), encoded by oar:OA238_c34120.
- H2O + O2 + Sarcosine → Formaldehyde + H2O2 + Glycine in the cytosol. SARCOX-RXN (EC 1.5.3.1), encoded by ctc:CTC_02435.
- ATP + L-Aspartate ⇌ 4-Phospho-L-aspartate + ADP in the cytosol. Aspartate Kinase (EC 2.7.2.4), encoded by fnf:BSQ88_03295.
- NADPH + H+ + 4-Phospho-L-aspartate ⇌ NADP + Phosphate + L-Aspartate4-semialdehyde in the cytosol. Aspartate-Semialdehyde Dehydrogenase (EC 1.2.1.11), encoded by kci:CKCE_0405 or fnf:BSQ88_03290.
- L-Homoserine + NAD ⇌ L-Aspartate4-semialdehyde + NADH + H+ in the cytosol. Homoserine Dehydrogenase (EC 1.1.1.3), encoded by fnf:BSQ88_03300.
- NADP + L-Homoserine ⇌ NADPH + H+ + L-Aspartate4-semialdehyde in the cytosol. Homoserine Dehydrogenase (EC 1.1.1.3), encoded by fnf:BSQ88_03300.
- ATP + L-Homoserine → O-Phospho-L-homoserine + ADP + H+ in the cytosol. ATP:L-homoserine O-phosphotransferase (EC 2.7.1.39), encoded by fnf:BSQ88_03310.
- H2O + O-Phospho-L-homoserine → Phosphate + L-Threonine in the cytosol. O-Phospho-L-homoserine phospho-lyase (adding water) (EC 4.2.3.1, 4.2.99.2), encoded by fnf:BSQ88_03305.
- L-Threonine → NH3 + 2-Oxobutyrate in the cytosol. L-serine dehydratase (EC 4.3.1.19), encoded by fnf:BSQ88_07500.
- NAD + 3-Phosphoglycerate ⇌ 3-Phosphonooxypyruvate + NADH + H+ in the cytosol. Phosphoglycerate Dehydrogenase (EC 1.1.1.95), encoded by lmay:DPV73_16030.
- Dihydrolipolprotein + NAD ⇌ Lipoylprotein + NADH + H+ in the cytosol. dihydrolipoylprotein:NAD+ oxidoreductase (EC 1.8.1.4), encoded by tpe:Tpen_1824.
- D-Serine → NH3 + Pyruvate in the cytosol. D-Serine Ammonia-Lyase (EC 4.3.1.18), encoded by fnt:HMPREF0405_01163.